One subsystem of model_alt (HerbertYao/algal-pcFBA), a genome-scale metabolic model of Chlamydomonas reinhardtii: 32 reactions and 37 genes.

reaction | equation | compartment | EC | gene rule | PMID
Aldose 1-epimerase | alpha-D-glucose + 4.2735 enzyme_A1E <-> beta-D-glucose + 4.2735 enzyme_A1E_rev | cytosol | 5.1.3.3 | Cre06.g262050.t1.2 [Cre06.g262050] | -
Glucokinase/hexokinase (glc-B) | ATP + beta-D-glucose + 4.2735 enzyme_GLUKB -> ADP + beta-D-glucose 6-phosphate + H+ + 4.2735 enzyme_GLUKB_rev | cytosol | - | Cre01.g032700.t1.2 [Cre01.g032700] or Cre02.g117500.t1.2 [Cre02.g117500] | -
Glucose-6-phosphate epimerase | alpha-D-glucose 6 phosphate + 4.2735 enzyme_G6PI <-> beta-D-glucose 6-phosphate + 4.2735 enzyme_G6PI_rev | cytosol | 5.1.3.15, 5.3.1.9 | Cre03.g175400.t1.2 [Cre03.g175400] or Cre07.g347100.t1.2 [Cre07.g347100] or Cre16.g677450.t1.2 [Cre16.g677450] | -
glucose-6-phosphate isomerase (g6p-B) | beta-D-glucose 6-phosphate + 4.2735 enzyme_PGIB <-> beta-D-Fructose 6-phosphate + 4.2735 enzyme_PGIB_rev | cytosol | - | Cre03.g175400.t1.2 [Cre03.g175400] | -
glucose-6-phosphate isomerase (g6p-A) | alpha-D-glucose 6 phosphate + 4.2735 enzyme_PGIA <-> beta-D-Fructose 6-phosphate + 4.2735 enzyme_PGIA_rev | cytosol | 5.3.1.9 | Cre03.g175400.t1.2 [Cre03.g175400] | -
fructose-bisphosphate aldolase, flagellar | beta-D-Fructose 1,6-bisphosphate [flagellum] + 4.2735 enzyme_FBAf [cytosol] <-> Dihydroxyacetone phosphate [flagellum] + D-glyceraldehyde 3-phosphate [flagellum] + 4.2735 enzyme_FBAf_rev [cytosol] | several | 4.1.2.13 | Cre02.g093450.t1.2 [Cre02.g093450] or Cre02.g115650.t1.2 [Cre02.g115650] | -
glyceraldehyde-3-phosphate dehydrogenase (NAD). flagellar | D-glyceraldehyde 3-phosphate [flagellum] + Nicotinamide adenine dinucleotide [flagellum] + Phosphate [flagellum] + 4.2735 enzyme_GAPDHf [cytosol] <-> 3-Phospho-D-glyceroyl phosphate [flagellum] + H+ [flagellum] + Nicotinamide adenine dinucleotide - reduced [flagellum] + 4.2735 enzyme_GAPDHf_rev [cytosol] | several | 1.2.1.12, 1.2.1.59 | Cre07.g354200.t1.2 [Cre07.g354200] | -
phosphoglycerate kinase, flagellar | 3-Phospho-D-glyceroyl phosphate + ADP <-> 3-Phospho-D-glycerate + ATP | flagellum | 2.7.2.3 | - | -
phosphoglycerate mutase, flagellar | 3-Phospho-D-glycerate [flagellum] + 4.2735 enzyme_PGMf [cytosol] <-> D-Glycerate 2-phosphate [flagellum] + 4.2735 enzyme_PGMf_rev [cytosol] | several | 5.4.2.1, 5.4.2.11, 5.4.2.12 | Cre10.g460300.t1.2 [Cre10.g460300] or Cre12.g518950.t1.2 [Cre12.g518950] or Cre12.g527400.t1.1 [Cre12.g527400] or Cre03.g166950.t1.2 [Cre03.g166950] or Cre03.g182300.t1.1 [Cre03.g182300] or Cre06.g272050.t1.2 [Cre06.g272050] or Cre05.g232550.t1.2 [Cre05.g232550] | -
enolase, flagellar | D-Glycerate 2-phosphate [flagellum] + 4.2735 enzyme_ENOf [cytosol] <-> H2O [flagellum] + Phosphoenolpyruvate [flagellum] + 4.2735 enzyme_ENOf_rev [cytosol] | several | 4.2.1.11 | Cre12.g513200.t1.2 [Cre12.g513200] | -
pyruvate kinase, flagellar | ADP [flagellum] + H+ [flagellum] + Phosphoenolpyruvate [flagellum] + 4.2735 enzyme_PYKf [cytosol] -> ATP [flagellum] + Pyruvate [flagellum] + 4.2735 enzyme_PYKf_rev [cytosol] | several | 2.7.1.40 | Cre12.g533550.t1.1 [Cre12.g533550] or Cre10.g426292.t1.1 [Cre10.g426292] or Cre05.g234700.t1.1 [Cre05.g234700] or Cre03.g144847.t1.1 [Cre03.g144847] or Cre02.g147900.t1.1 [Cre02.g147900] | -
fructose-bisphosphate aldolase, mitochondria | beta-D-Fructose 1,6-bisphosphate [mitochondria] + 4.2735 enzyme_FBAm [cytosol] <-> Dihydroxyacetone phosphate [mitochondria] + D-glyceraldehyde 3-phosphate [mitochondria] + 4.2735 enzyme_FBAm_rev [cytosol] | several | 4.1.2.13 | Cre02.g093450.t1.2 [Cre02.g093450] or Cre05.g234550.t1.2 [Cre05.g234550] | -
glyceraldehyde 3-phosphate dehydrogenase (NAD), mitochondria | D-glyceraldehyde 3-phosphate [mitochondria] + Nicotinamide adenine dinucleotide [mitochondria] + Phosphate [mitochondria] + 4.2735 enzyme_GAPDHm [cytosol] <-> 3-Phospho-D-glyceroyl phosphate [mitochondria] + H+ [mitochondria] + Nicotinamide adenine dinucleotide - reduced [mitochondria] + 4.2735 enzyme_GAPDHm_rev [cytosol] | several | 1.2.1.12, 1.2.1.59 | Cre12.g485150.t1.2 [Cre12.g485150] | -
phosphoglycerate kinase, mitochondrial | 3-Phospho-D-glyceroyl phosphate + ADP <-> 3-Phospho-D-glycerate + ATP | mitochondria | 2.7.2.3 | - | -
phosphoglycerate mutase, mitochondria | 3-Phospho-D-glycerate [mitochondria] + 4.2735 enzyme_PGMm [cytosol] <-> D-Glycerate 2-phosphate [mitochondria] + 4.2735 enzyme_PGMm_rev [cytosol] | several | 5.4.2.1, 5.4.2.11, 5.4.2.12 | Cre10.g460300.t1.2 [Cre10.g460300] or Cre12.g518950.t1.2 [Cre12.g518950] or Cre12.g527400.t1.1 [Cre12.g527400] or Cre03.g166950.t1.2 [Cre03.g166950] or Cre03.g182300.t1.1 [Cre03.g182300] or Cre06.g272050.t1.2 [Cre06.g272050] or Cre05.g232550.t1.2 [Cre05.g232550] | -
enolase, mitochondria | D-Glycerate 2-phosphate [mitochondria] + 4.2735 enzyme_ENOm [cytosol] <-> H2O [mitochondria] + Phosphoenolpyruvate [mitochondria] + 4.2735 enzyme_ENOm_rev [cytosol] | several | 4.2.1.11 | Cre12.g513200.t1.2 [Cre12.g513200] | -
pyruvate kinase, mitochondrial | ADP [mitochondria] + H+ [mitochondria] + Phosphoenolpyruvate [mitochondria] + 4.2735 enzyme_PYKm [cytosol] -> ATP [mitochondria] + Pyruvate [mitochondria] + 4.2735 enzyme_PYKm_rev [cytosol] | several | 2.7.1.40 | Cre12.g533550.t1.1 [Cre12.g533550] or Cre10.g426292.t1.1 [Cre10.g426292] or Cre05.g234700.t1.1 [Cre05.g234700] or Cre03.g144847.t1.1 [Cre03.g144847] or Cre02.g147900.t1.1 [Cre02.g147900] | -
pyruvate dehydrogenase (lipoamide), mitochondrial irreversible | H+ [mitochondria] + Pyruvate [mitochondria] + Thiamine diphosphate [mitochondria] + 4.2735 enzyme_PDHam1mi [cytosol] -> 2-(alpha-Hydroxyethyl)thiamine diphosphate [mitochondria] + CO2 [mitochondria] + 4.2735 enzyme_PDHam1mi_rev [cytosol] | several | 1.2.4.1, 2.2.1.6, 4.1.1.1 | (Cre16.g677026.t1.1 [Cre16.g677026] and Cre07.g337650.t1.2 [Cre07.g337650]) or (Cre16.g677026.t1.1 [Cre16.g677026] and Cre03.g165700.t1.1 [Cre03.g165700]) or (Cre01.g055453.t1.1 [Cre01.g055453] and Cre09.g386758.t1.1 [Cre09.g386758]) | -
Pyruvate dehydrogenase (lipoamide), mitochondrial irreversible | 2-(alpha-Hydroxyethyl)thiamine diphosphate [mitochondria] + Lipoamide [mitochondria] + 4.2735 enzyme_PDHam2mi [cytosol] -> S-Acetyldihydrolipoamide [mitochondria] + Thiamine diphosphate [mitochondria] + 4.2735 enzyme_PDHam2mi_rev [cytosol] | several | 1.2.4.1 | (Cre16.g677026.t1.1 [Cre16.g677026] and Cre07.g337650.t1.2 [Cre07.g337650]) or (Cre16.g677026.t1.1 [Cre16.g677026] and Cre03.g165700.t1.1 [Cre03.g165700]) or (Cre01.g055453.t1.1 [Cre01.g055453] and Cre09.g386758.t1.1 [Cre09.g386758]) | -
pyruvate dehydrogenase (dihydrolipoamide acetyltransferase) | S-Acetyldihydrolipoamide [mitochondria] + Coenzyme A [mitochondria] + 4.2735 enzyme_PDHe2r [cytosol] <-> Acetyl-CoA [mitochondria] + Dihydrolipoamide [mitochondria] + 4.2735 enzyme_PDHe2r_rev [cytosol] | several | 2.3.1.12, 2.3.1.168 | Cre06.g252550.t1.1 [Cre06.g252550] or Cre09.g386735.t1.1 [Cre09.g386735] | -
dihydrolipoamide dehydrogenase (E3), mitochondrial | Dihydrolipoamide [mitochondria] + Nicotinamide adenine dinucleotide [mitochondria] + 4.2735 enzyme_PDHe3mr [cytosol] <-> H+ [mitochondria] + Lipoamide [mitochondria] + Nicotinamide adenine dinucleotide - reduced [mitochondria] + 4.2735 enzyme_PDHe3mr_rev [cytosol] | several | - | Cre18.g749847.t1.1 [Cre18.g749847] | -
Pyruvate decarboxylase | 2-(alpha-Hydroxyethyl)thiamine diphosphate [mitochondria] + 4.2735 enzyme_PDCm [cytosol] -> Acetaldehyde [mitochondria] + Thiamine diphosphate [mitochondria] + 4.2735 enzyme_PDCm_rev [cytosol] | several | 4.1.1.1 | Cre03.g165700.t1.1 [Cre03.g165700] | -
phosphoglucomutase | D-Glucose 1-phosphate + 4.2735 enzyme_PGCM <-> alpha-D-glucose 6 phosphate + 4.2735 enzyme_PGCM_rev | cytosol | 5.4.2.2, 5.4.2.5 | Cre01.g012600.t1.1 [Cre01.g012600] or Cre06.g278210.t1.1 [Cre06.g278210] | -
Pyrroloquinoline-quinone maintenance | H+ + PQQ (Pyrroloquinoline-quinone) oxidized form <-> PQQ (pyrroloquinoline-quinone) reduced form | glyoxysome | - | - | -
alcohol dehydrogenase | Ethanol + PQQ (Pyrroloquinoline-quinone) oxidized form -> Acetaldehyde + H+ + PQQ (pyrroloquinoline-quinone) reduced form | glyoxysome | - | - | -
Glucokinase/hexokinase (glc-A) | ATP + alpha-D-glucose + 4.2735 enzyme_GLUKA -> ADP + alpha-D-glucose 6 phosphate + H+ + 4.2735 enzyme_GLUKA_rev | cytosol | 2.7.1.1, 2.7.1.2 | Cre01.g032700.t1.2 [Cre01.g032700] or Cre02.g117500.t1.2 [Cre02.g117500] | -
enolase | D-Glycerate 2-phosphate + 4.2735 enzyme_ENO <-> H2O + Phosphoenolpyruvate + 4.2735 enzyme_ENO_rev | cytosol | 4.2.1.11 | Cre12.g513200.t1.2 [Cre12.g513200] | -
pyruvate kinase | ADP + H+ + Phosphoenolpyruvate + 4.2735 enzyme_PYK -> ATP + Pyruvate + 4.2735 enzyme_PYK_rev | cytosol | 2.7.1.40 | Cre12.g533550.t1.1 [Cre12.g533550] or Cre06.g280950.t1.2 [Cre06.g280950] or Cre10.g426292.t1.1 [Cre10.g426292] or Cre05.g234700.t1.1 [Cre05.g234700] or Cre03.g144847.t1.1 [Cre03.g144847] or Cre02.g147900.t1.1 [Cre02.g147900] | -
phosphoglycerate mutase | 3-Phospho-D-glycerate + 4.2735 enzyme_PGM <-> D-Glycerate 2-phosphate + 4.2735 enzyme_PGM_rev | cytosol | 5.4.2.1, 5.4.2.11, 5.4.2.12 | Cre10.g460300.t1.2 [Cre10.g460300] or Cre12.g518950.t1.2 [Cre12.g518950] or Cre12.g527400.t1.1 [Cre12.g527400] or Cre03.g166950.t1.2 [Cre03.g166950] or Cre03.g182300.t1.1 [Cre03.g182300] or Cre06.g272050.t1.2 [Cre06.g272050] or Cre05.g232550.t1.2 [Cre05.g232550] | -
Acylphosphatase | 3-Phospho-D-glyceroyl phosphate + H2O + 4.2735 enzyme_ACP -> 3-Phospho-D-glycerate + H+ + Phosphate + 4.2735 enzyme_ACP_rev | cytosol | - | Cre12.g541850.t1.2 [Cre12.g541850] | -
phosphoglycerate kinase | 3-Phospho-D-glycerate + ATP + 4.2735 enzyme_PGK <-> 3-Phospho-D-glyceroyl phosphate + ADP + 4.2735 enzyme_PGK_rev | cytosol | 2.7.2.3 | Cre07.g354250.t1.2 [Cre07.g354250] | -
glyceraldehyde-3-phosphate dehydrogenase (phosphorylating) | 3-Phospho-D-glyceroyl phosphate + H+ + Nicotinamide adenine dinucleotide - reduced + 4.2735 enzyme_GAPDHi <-> D-glyceraldehyde 3-phosphate + Nicotinamide adenine dinucleotide + Phosphate + 4.2735 enzyme_GAPDHi_rev | cytosol | - | Cre07.g354200.t1.2 [Cre07.g354200] | -

Subsystem: Glycolysis / Gluconeogenesis